Aquifex aeolicus VF5 (ModelSEED/ProjectNotebooks): Glycolysis / Gluconeogenesis
Organism: Aquifex aeolicus VF5
8 reactions and 10 genes.
The model file names no subsystems; reactions are grouped by the subsystem or pathway that their identifiers have in BiGG, VMH, KEGG or MetaCyc, so a group may be only a fragment of its pathway.

reaction | equation | compartment | EC | gene rule | PMID
alpha-D-Glucose 1-phosphate 1,6-phosphomutase | Glucose-1-phosphate <=> D-glucose-6-phosphate | cytosol | 5.4.2.2, 5.4.2.5 | GAP | -
D-Glyceraldehyde-3-phosphate:NAD+ oxidoreductase(phosphorylating) | NAD + Phosphate + Glyceraldehyde3-phosphate <=> NADH + 1,3-Bisphospho-D-glycerate | cytosol | 1.2.1.12, 1.2.1.59 | peg_739 | -
ATP:3-phospho-D-glycerate 1-phosphotransferase | ATP + 3-Phosphoglycerate + H+ <=> ADP + 1,3-Bisphospho-D-glycerate | cytosol | 2.7.2.3 | peg_94 | -
D-Glyceraldehyde-3-phosphate ketol-isomerase | Glyceraldehyde3-phosphate <=> Glycerone-phosphate | cytosol | 5.3.1.1 | peg_261 | -
beta-D-Glucose 6-phosphate ketol-isomerase | beta-D-Glucose 6-phosphate <=> D-fructose-6-phosphate | cytosol | 5.3.1.9 | peg_530 | -
2-Phospho-D-glycerate hydro-lyase | 2-Phospho-D-glycerate <=> Phosphoenolpyruvate + H2O | cytosol | 4.2.1.11 | peg_353 | -
pyruvate:thiamin diphosphate acetaldehydetransferase | Pyruvate + TPP + H+ => 2-Hydroxyethyl-ThPP + CO2 | cytosol | 1.2.4.1, 2.2.1.6, 4.1.1.1 | peg_1286 and peg_334 | -
2-Phospho-D-glycerate 2,3-phosphomutase | 2-Phospho-D-glycerate <=> 3-Phosphoglycerate | cytosol | 5.4.2.1, 5.4.2.11, 5.4.2.12 | peg_395 or peg_1381 | -

Genes: GAP, peg_739, peg_261, peg_530, peg_353, peg_1286, peg_334, peg_94, peg_395, peg_1381